Organism: Escherichia coli (strain ATCC 8739 / DSM 1576 / Crooks)
Category: Metabolite Pathway / Metabolic

## Summary
Phospholipids are membrane components in E. coli. The major phospholipids of E. coli are phosphatidylethanolamine, phosphatidylglycerol, and cardiolipin. All phospholipids contain sn-glycerol-3-phosphate esterified with fatty acids at the sn-1 and sn-2 positions. The reaction starts from a glycerone phosphate (dihydroxyacetone phosphate) produced in glycolysis. The glycerone phosphate is transformed into an sn-glycerol 3-phosphate (glycerol 3 phosphate) by NADPH-driven glycerol-3-phosphate dehydrogenase. sn-Glycerol 3-phosphate is transformed to a 1-acyl-sn-glycerol 3-phosphate (lysophosphatidic acid). This can be achieved by an sn-glycerol-3-phosphate acyltransferase that interacts either with a long-chain acyl-CoA or with an acyl-[acp]. The 1-acyl-sn-glycerol 3-phosphate is transformed into a 1,2-diacyl-sn-glycerol 3-phosphate (phosphatidic acid) through a 1-acylglycerol-3-phosphate O-acyltransferase. This compound is then converted into a CPD-diacylglycerol through a CTP phosphatidate cytididyltransferase. CPD-diacylglycerol can be transformed either into an L-1-phosphatidylserine or an L-1-phosphatidylglycerol-phosphate through a phosphatidylserine synthase or a phosphatidylglycerophosphate synthase, respectively. The L-1-phosphatidylserine transforms into L-1-phosphatidylethanolamine through a phosphatidylserine decarboxylase. On the other hand, L-1-phosphatidylglycerol-phosphate gets transformed into an L-1-phosphatidyl-glycerol through a phosphatidylglycerophosphatase. These 2 products combine to produce a cardiolipin and an ethanolamine. The L-1 phosphatidyl-glycerol can also interact with cardiolipin synthase resulting in a glycerol and a cardiolipin.

## References
PMID 8041620, PMID 9278503, PMID 16738553, PMID 10074094, PMID 6251087, PMID 6997313, PMID 1557036, PMID 2995358, PMID 2002065, PMID 9205837, PMID 3042771, PMID 7610040, PMID 3003065, PMID 8195097, PMID 9097040, PMID 2846511, PMID 8940025

Pathway: Phospholipid Biosynthesis CL(14:0/16:1(9Z)/14:0/18:1(9Z)) (SMP0592818)